# Fatty acid metabolism - Streptomyces pactum
KEGG pathway spac01212
Organism: Streptomyces pactum (Prokaryotes > Bacteria > Actinomycetota > Streptomyces)
Genes are placed on KEGG's reference pathway by orthology. The organism may not use every step.
Class: Pathway map

[beta-Oxidation (module M00087, complete in this genome)]
(1) Palmitoyl-CoA => trans-Hexadec-2-enoyl-CoA. Palmitoyl-CoA + FAD <=> trans-Hexadec-2-enoyl-CoA + FADH2 (R01279, EC 1.3.8.7, 1.3.8.8). Catalysed by acyl-CoA dehydrogenase: B1H29_01140, B1H29_08950, B1H29_29105; long-chain-acyl-CoA dehydrogenase: B1H29_23575.
(2) trans-Hexadec-2-enoyl-CoA <=> (S)-3-Hydroxyhexadecanoyl-CoA. (S)-3-Hydroxyhexadecanoyl-CoA <=> trans-Hexadec-2-enoyl-CoA + H2O (R04738, EC 4.2.1.17). Catalysed by enoyl-CoA hydratase: B1H29_11330; 3-hydroxyacyl-CoA dehydrogenase / enoyl-CoA hydratase / 3-hydroxybutyryl-CoA epimerase: B1H29_05590.
(3) (S)-3-Hydroxyhexadecanoyl-CoA <=> 3-Oxopalmitoyl-CoA. (S)-3-Hydroxyhexadecanoyl-CoA + NAD+ <=> 3-Oxopalmitoyl-CoA + NADH + H+ (R04737, EC 1.1.1.35). Catalysed by 3-hydroxyacyl-CoA dehydrogenase / enoyl-CoA hydratase / 3-hydroxybutyryl-CoA epimerase: B1H29_05590.
(4) 3-Oxopalmitoyl-CoA <=> Tetradecanoyl-CoA + Acetyl-CoA. Tetradecanoyl-CoA + Acetyl-CoA <=> CoA + 3-Oxopalmitoyl-CoA (R03991, EC 2.3.1.16). Catalysed by acetyl-CoA acyltransferase: B1H29_08600, B1H29_30990.
(5) Tetradecanoyl-CoA => trans-Tetradec-2-enoyl-CoA. Tetradecanoyl-CoA + FAD <=> trans-Tetradec-2-enoyl-CoA + FADH2 (R03990, EC 1.3.8.7, 1.3.8.8). Catalysed by acyl-CoA dehydrogenase: B1H29_01140, B1H29_08950, B1H29_29105; long-chain-acyl-CoA dehydrogenase: B1H29_23575.
(6) trans-Tetradec-2-enoyl-CoA <=> (S)-3-Hydroxytetradecanoyl-CoA. (S)-3-Hydroxytetradecanoyl-CoA <=> trans-Tetradec-2-enoyl-CoA + H2O (R04740, EC 4.2.1.17). Catalysed by enoyl-CoA hydratase: B1H29_11330; 3-hydroxyacyl-CoA dehydrogenase / enoyl-CoA hydratase / 3-hydroxybutyryl-CoA epimerase: B1H29_05590.
(7) (S)-3-Hydroxytetradecanoyl-CoA <=> 3-Oxotetradecanoyl-CoA. (S)-3-Hydroxytetradecanoyl-CoA + NAD+ <=> 3-Oxotetradecanoyl-CoA + NADH (R04739, EC 1.1.1.35). Catalysed by 3-hydroxyacyl-CoA dehydrogenase / enoyl-CoA hydratase / 3-hydroxybutyryl-CoA epimerase: B1H29_05590.
(8) 3-Oxotetradecanoyl-CoA <=> Lauroyl-CoA + Acetyl-CoA. Lauroyl-CoA + Acetyl-CoA <=> CoA + 3-Oxotetradecanoyl-CoA (R03858, EC 2.3.1.16). Catalysed by acetyl-CoA acyltransferase: B1H29_08600, B1H29_30990.
(9) Lauroyl-CoA => 2-trans-Dodecenoyl-CoA. Lauroyl-CoA + FAD <=> 2-trans-Dodecenoyl-CoA + FADH2 (R03857, EC 1.3.8.7, 1.3.8.8). Catalysed by acyl-CoA dehydrogenase: B1H29_01140, B1H29_08950, B1H29_29105; long-chain-acyl-CoA dehydrogenase: B1H29_23575.
(10) 2-trans-Dodecenoyl-CoA <=> (S)-3-Hydroxydodecanoyl-CoA. (S)-3-Hydroxydodecanoyl-CoA <=> 2-trans-Dodecenoyl-CoA + H2O (R04170, EC 4.2.1.17). Catalysed by enoyl-CoA hydratase: B1H29_11330; 3-hydroxyacyl-CoA dehydrogenase / enoyl-CoA hydratase / 3-hydroxybutyryl-CoA epimerase: B1H29_05590.
(11) (S)-3-Hydroxydodecanoyl-CoA <=> 3-Oxododecanoyl-CoA. (S)-3-Hydroxydodecanoyl-CoA + NAD+ <=> 3-Oxododecanoyl-CoA + NADH + H+ (R04741, EC 1.1.1.35). Catalysed by 3-hydroxyacyl-CoA dehydrogenase / enoyl-CoA hydratase / 3-hydroxybutyryl-CoA epimerase: B1H29_05590.
(12) 3-Oxododecanoyl-CoA <=> Decanoyl-CoA + Acetyl-CoA. Decanoyl-CoA + Acetyl-CoA <=> CoA + 3-Oxododecanoyl-CoA (R04742, EC 2.3.1.16). Catalysed by acetyl-CoA acyltransferase: B1H29_08600, B1H29_30990.
(13) Decanoyl-CoA => trans-Dec-2-enoyl-CoA. Decanoyl-CoA + FAD <=> trans-Dec-2-enoyl-CoA + FADH2 (R04754, EC 1.3.8.7, 1.3.8.8). Catalysed by acyl-CoA dehydrogenase: B1H29_01140, B1H29_08950, B1H29_29105; long-chain-acyl-CoA dehydrogenase: B1H29_23575.
(14) trans-Dec-2-enoyl-CoA <=> (S)-Hydroxydecanoyl-CoA. (S)-Hydroxydecanoyl-CoA <=> trans-Dec-2-enoyl-CoA + H2O (R04744, EC 4.2.1.17). Catalysed by enoyl-CoA hydratase: B1H29_11330; 3-hydroxyacyl-CoA dehydrogenase / enoyl-CoA hydratase / 3-hydroxybutyryl-CoA epimerase: B1H29_05590.
(15) (S)-Hydroxydecanoyl-CoA <=> 3-Oxodecanoyl-CoA. Reaction R04743. No gene is listed for this step.
(16) 3-Oxodecanoyl-CoA <=> Octanoyl-CoA + Acetyl-CoA. Octanoyl-CoA + Acetyl-CoA <=> CoA + 3-Oxodecanoyl-CoA (R03778, EC 2.3.1.16). Catalysed by acetyl-CoA acyltransferase: B1H29_08600, B1H29_30990.
(17) Octanoyl-CoA => trans-Oct-2-enoyl-CoA. Octanoyl-CoA + FAD <=> trans-Oct-2-enoyl-CoA + FADH2 (R03777, EC 1.3.8.7, 1.3.8.8). Catalysed by acyl-CoA dehydrogenase: B1H29_01140, B1H29_08950, B1H29_29105; long-chain-acyl-CoA dehydrogenase: B1H29_23575.
(18) trans-Oct-2-enoyl-CoA <=> (S)-3-Hydroxyoctanoyl-CoA. (S)-3-Hydroxyoctanoyl-CoA <=> trans-Oct-2-enoyl-CoA + H2O (R04746, EC 4.2.1.17). Catalysed by enoyl-CoA hydratase: B1H29_11330; 3-hydroxyacyl-CoA dehydrogenase / enoyl-CoA hydratase / 3-hydroxybutyryl-CoA epimerase: B1H29_05590.
(19) (S)-3-Hydroxyoctanoyl-CoA <=> 3-Oxooctanoyl-CoA. (S)-3-Hydroxyoctanoyl-CoA + NAD+ <=> 3-Oxooctanoyl-CoA + NADH + H+ (R04745, EC 1.1.1.35). Catalysed by 3-hydroxyacyl-CoA dehydrogenase / enoyl-CoA hydratase / 3-hydroxybutyryl-CoA epimerase: B1H29_05590.
(20) 3-Oxooctanoyl-CoA <=> Hexanoyl-CoA + Acetyl-CoA. Hexanoyl-CoA + Acetyl-CoA <=> CoA + 3-Oxooctanoyl-CoA (R04747, EC 2.3.1.16). Catalysed by acetyl-CoA acyltransferase: B1H29_08600, B1H29_30990.
(21) Hexanoyl-CoA => trans-Hex-2-enoyl-CoA. Hexanoyl-CoA + FAD <=> trans-Hex-2-enoyl-CoA + FADH2 (R04751, EC 1.3.8.1, 1.3.8.7, 1.3.8.8). Catalysed by butyryl-CoA dehydrogenase: B1H29_29040; acyl-CoA dehydrogenase: B1H29_01140, B1H29_08950, B1H29_29105; long-chain-acyl-CoA dehydrogenase: B1H29_23575.
(22) trans-Hex-2-enoyl-CoA <=> (S)-Hydroxyhexanoyl-CoA. (S)-Hydroxyhexanoyl-CoA <=> trans-Hex-2-enoyl-CoA + H2O (R04749, EC 4.2.1.17). Catalysed by enoyl-CoA hydratase: B1H29_11330; 3-hydroxyacyl-CoA dehydrogenase / enoyl-CoA hydratase / 3-hydroxybutyryl-CoA epimerase: B1H29_05590.
(23) (S)-Hydroxyhexanoyl-CoA <=> 3-Oxohexanoyl-CoA. (S)-Hydroxyhexanoyl-CoA + NAD+ <=> 3-Oxohexanoyl-CoA + NADH + H+ (R04748, EC 1.1.1.35). Catalysed by 3-hydroxyacyl-CoA dehydrogenase / enoyl-CoA hydratase / 3-hydroxybutyryl-CoA epimerase: B1H29_05590.
(24) 3-Oxohexanoyl-CoA <=> Butanoyl-CoA + Acetyl-CoA. Acetyl-CoA + Butanoyl-CoA <=> CoA + 3-Oxohexanoyl-CoA (R01177, EC 2.3.1.16, 2.3.1.9). Catalysed by acetyl-CoA C-acetyltransferase: B1H29_05595, B1H29_11565, B1H29_15860, B1H29_22105; acetyl-CoA acyltransferase: B1H29_08600, B1H29_30990.
(25) Butanoyl-CoA <=> Crotonoyl-CoA. Butanoyl-CoA + FAD <=> FADH2 + Crotonoyl-CoA (R01175, EC 1.3.8.1, 1.3.8.7). Catalysed by butyryl-CoA dehydrogenase: B1H29_29040; acyl-CoA dehydrogenase: B1H29_01140, B1H29_08950, B1H29_29105.
(26) Crotonoyl-CoA <=> (S)-3-Hydroxybutanoyl-CoA. (S)-3-Hydroxybutanoyl-CoA <=> Crotonoyl-CoA + H2O (R03026, EC 4.2.1.17). Catalysed by enoyl-CoA hydratase: B1H29_11330; 3-hydroxyacyl-CoA dehydrogenase / enoyl-CoA hydratase / 3-hydroxybutyryl-CoA epimerase: B1H29_05590.
(27) (S)-3-Hydroxybutanoyl-CoA <=> Acetoacetyl-CoA. (S)-3-Hydroxybutanoyl-CoA + NAD+ <=> Acetoacetyl-CoA + NADH + H+ (R01975, EC 1.1.1.35). Catalysed by 3-hydroxyacyl-CoA dehydrogenase / enoyl-CoA hydratase / 3-hydroxybutyryl-CoA epimerase: B1H29_05590.
(28) Acetoacetyl-CoA <=> Acetyl-CoA. 2 Acetyl-CoA <=> CoA + Acetoacetyl-CoA (R00238, EC 2.3.1.16, 2.3.1.9). Catalysed by acetyl-CoA C-acetyltransferase: B1H29_05595, B1H29_11565, B1H29_15860, B1H29_22105; acetyl-CoA acyltransferase: B1H29_08600, B1H29_30990.

[Fatty acid biosynthesis, initiation (module M00082, partly present)]
(1) Acetyl-CoA => Malonyl-CoA. ATP + Acetyl-CoA + HCO3- <=> ADP + Orthophosphate + Malonyl-CoA (R00742, EC 6.4.1.2). Catalysed by acetyl-CoA/propionyl-CoA/long-chain acyl-CoA carboxylase, biotin carboxylase, biotin carboxyl carrier protein: B1H29_13855.
(2) Malonyl-CoA => Malonyl-[acyl-carrier protein]. Malonyl-CoA + Acyl-carrier protein <=> CoA + Malonyl-[acyl-carrier protein] (R01626, EC 2.3.1.39). Catalysed by [acyl-carrier-protein] S-malonyltransferase: B1H29_25460.
(3) From the substrate of step 1: Acetyl-CoA => Acetyl-[acyl-carrier protein]. Reaction R01624. No gene is listed for this step.
(4) Acetyl-[acyl-carrier protein] + Malonyl-[acyl-carrier protein] => Acetoacetyl-[acp]. Acetyl-[acyl-carrier protein] + Malonyl-[acyl-carrier protein] <=> Acetoacetyl-[acp] + CO2 + Acyl-carrier protein (R04355, EC 2.3.1.179). Catalysed by 3-oxoacyl-[acyl-carrier-protein] synthase II: B1H29_02135, B1H29_25445.
- Alternative to steps 3-4: Acetyl-CoA + Malonyl-[acyl-carrier protein] => Acetoacetyl-[acp]. Acetyl-CoA + Malonyl-[acyl-carrier protein] <=> Acetoacetyl-[acp] + CoA + CO2 (R10707, EC 2.3.1.180). Catalysed by 3-oxoacyl-[acyl-carrier-protein] synthase III: B1H29_06265, B1H29_25455.

[Further reactions]
- Acetoacetyl-[acp] => (3R)-3-Hydroxybutanoyl-[acyl-carrier protein]. (3R)-3-Hydroxybutanoyl-[acyl-carrier protein] + NADP+ <=> Acetoacetyl-[acp] + NADPH + H+ (R04533, EC 1.1.1.100). Catalysed by 3-oxoacyl-[acyl-carrier protein] reductase: B1H29_07135, B1H29_12365, B1H29_15065, B1H29_15865, B1H29_28340, B1H29_28435, B1H29_30915.
- Butyryl-[acp] + Malonyl-[acyl-carrier protein] => 3-Oxohexanoyl-[acp]. Butyryl-[acp] + Malonyl-[acyl-carrier protein] <=> 3-Oxohexanoyl-[acp] + CO2 + Acyl-carrier protein (R04952, EC 2.3.1.179). Catalysed by 3-oxoacyl-[acyl-carrier-protein] synthase II: B1H29_02135, B1H29_25445.
- 3-Oxohexanoyl-[acp] => (3R)-3-Hydroxyhexanoyl-[acyl-carrier protein]. (3R)-3-Hydroxyhexanoyl-[acyl-carrier protein] + NADP+ <=> 3-Oxohexanoyl-[acp] + NADPH + H+ (R04953, EC 1.1.1.100). Catalysed by 3-oxoacyl-[acyl-carrier protein] reductase: B1H29_07135, B1H29_12365, B1H29_15065, B1H29_15865, B1H29_28340, B1H29_28435, B1H29_30915.
- Hexanoyl-[acp] + Malonyl-[acyl-carrier protein] => 3-Oxooctanoyl-[acp]. Hexanoyl-[acp] + Malonyl-[acyl-carrier protein] <=> 3-Oxooctanoyl-[acp] + CO2 + Acyl-carrier protein (R04957, EC 2.3.1.179). Catalysed by 3-oxoacyl-[acyl-carrier-protein] synthase II: B1H29_02135, B1H29_25445.
- 3-Oxooctanoyl-[acp] => (3R)-3-Hydroxyoctanoyl-[acyl-carrier protein]. (3R)-3-Hydroxyoctanoyl-[acyl-carrier protein] + NADP+ <=> 3-Oxooctanoyl-[acp] + NADPH + H+ (R04536, EC 1.1.1.100). Catalysed by 3-oxoacyl-[acyl-carrier protein] reductase: B1H29_07135, B1H29_12365, B1H29_15065, B1H29_15865, B1H29_28340, B1H29_28435, B1H29_30915.
- Octanoyl-[acp] + Malonyl-[acyl-carrier protein] => 3-Oxodecanoyl-[acp]. Octanoyl-[acp] + Malonyl-[acyl-carrier protein] <=> 3-Oxodecanoyl-[acp] + CO2 + Acyl-carrier protein (R04960, EC 2.3.1.179). Catalysed by 3-oxoacyl-[acyl-carrier-protein] synthase II: B1H29_02135, B1H29_25445.
- 3-Oxodecanoyl-[acp] => (3R)-3-Hydroxydecanoyl-[acyl-carrier protein]. (3R)-3-Hydroxydecanoyl-[acyl-carrier protein] + NADP+ <=> 3-Oxodecanoyl-[acp] + NADPH (R04534, EC 1.1.1.100). Catalysed by 3-oxoacyl-[acyl-carrier protein] reductase: B1H29_07135, B1H29_12365, B1H29_15065, B1H29_15865, B1H29_28340, B1H29_28435, B1H29_30915.
- Decanoyl-[acp] + Malonyl-[acyl-carrier protein] => 3-Oxododecanoyl-[acp]. Decanoyl-[acp] + Malonyl-[acyl-carrier protein] <=> 3-Oxododecanoyl-[acp] + CO2 + Acyl-carrier protein (R04963, EC 2.3.1.179). Catalysed by 3-oxoacyl-[acyl-carrier-protein] synthase II: B1H29_02135, B1H29_25445.
- 3-Oxododecanoyl-[acp] => (3R)-3-Hydroxydodecanoyl-[acyl-carrier protein]. (3R)-3-Hydroxydodecanoyl-[acyl-carrier protein] + NADP+ <=> 3-Oxododecanoyl-[acp] + NADPH + H+ (R04964, EC 1.1.1.100). Catalysed by 3-oxoacyl-[acyl-carrier protein] reductase: B1H29_07135, B1H29_12365, B1H29_15065, B1H29_15865, B1H29_28340, B1H29_28435, B1H29_30915.
- Dodecanoyl-[acyl-carrier protein] + Malonyl-[acyl-carrier protein] => 3-Oxotetradecanoyl-[acp]. Dodecanoyl-[acyl-carrier protein] + Malonyl-[acyl-carrier protein] <=> 3-Oxotetradecanoyl-[acp] + CO2 + Acyl-carrier protein (R04726, EC 2.3.1.179). Catalysed by 3-oxoacyl-[acyl-carrier-protein] synthase II: B1H29_02135, B1H29_25445.
- 3-Oxotetradecanoyl-[acp] => (3R)-3-Hydroxytetradecanoyl-[acyl-carrier protein]. (3R)-3-Hydroxytetradecanoyl-[acyl-carrier protein] + NADP+ <=> 3-Oxotetradecanoyl-[acp] + NADPH + H+ (R04566, EC 1.1.1.100). Catalysed by 3-oxoacyl-[acyl-carrier protein] reductase: B1H29_07135, B1H29_12365, B1H29_15065, B1H29_15865, B1H29_28340, B1H29_28435, B1H29_30915.
- Tetradecanoyl-[acp] + Malonyl-[acyl-carrier protein] => 3-Oxohexadecanoyl-[acp]. Tetradecanoyl-[acp] + Malonyl-[acyl-carrier protein] <=> 3-Oxohexadecanoyl-[acp] + CO2 + Acyl-carrier protein (R04968, EC 2.3.1.179). Catalysed by 3-oxoacyl-[acyl-carrier-protein] synthase II: B1H29_02135, B1H29_25445.
- 3-Oxohexadecanoyl-[acp] => (3R)-3-Hydroxypalmitoyl-[acyl-carrier protein]. (3R)-3-Hydroxypalmitoyl-[acyl-carrier protein] + NADP+ <=> 3-Oxohexadecanoyl-[acp] + NADPH + H+ (R04543, EC 1.1.1.100). Catalysed by 3-oxoacyl-[acyl-carrier protein] reductase: B1H29_07135, B1H29_12365, B1H29_15065, B1H29_15865, B1H29_28340, B1H29_28435, B1H29_30915.
- Hexadecanoic acid => Palmitoyl-CoA. ATP + Hexadecanoic acid + CoA <=> AMP + Palmitoyl-CoA + Diphosphate (R01280, EC 6.2.1.3). Catalysed by long-chain-fatty-acid---CoA ligase: B1H29_05200, B1H29_06310, B1H29_15855, B1H29_23890, B1H29_24700, B1H29_26695, B1H29_29095, B1H29_33865.
- Hexadecanoyl-[acp] => 3-Oxostearoyl-[acp]. Hexadecanoyl-[acp] + Malonyl-[acyl-carrier protein] <=> 3-Oxostearoyl-[acp] + Acyl-carrier protein + CO2 (R07762, EC 2.3.1.179). Catalysed by 3-oxoacyl-[acyl-carrier-protein] synthase II: B1H29_02135, B1H29_25445.
- 3-Oxostearoyl-[acp] => (3R)-3-Hydroxyoctadecanoyl-[acyl-carrier protein]. 3-Oxostearoyl-[acp] + NADPH + H+ <=> (3R)-3-Hydroxyoctadecanoyl-[acyl-carrier protein] + NADP+ (R07763, EC 1.1.1.100). Catalysed by 3-oxoacyl-[acyl-carrier protein] reductase: B1H29_07135, B1H29_12365, B1H29_15065, B1H29_15865, B1H29_28340, B1H29_28435, B1H29_30915.
- Links Octadecanoyl-[acyl-carrier protein] and Oleoyl-[acyl-carrier protein]. Octadecanoyl-[acyl-carrier protein] + 2 Reduced ferredoxin + Oxygen + 2 H+ <=> Oleoyl-[acyl-carrier protein] + 2 Oxidized ferredoxin + 2 H2O (R03370, EC 1.14.19.2). Catalysed by acyl-[acyl-carrier protein] desaturase: B1H29_05665.
- Links Stearoyl-CoA and Oleoyl-CoA. Stearoyl-CoA + 2 Ferrocytochrome b5 + Oxygen + 2 H+ <=> Oleoyl-CoA + 2 Ferricytochrome b5 + 2 H2O (R02222, EC 1.14.19.1). Catalysed by stearoyl-CoA desaturase (Delta-9 desaturase): B1H29_21825.

[Modules complete in this genome]
- beta-Oxidation, acyl-CoA synthesis (M00086)
- beta-Oxidation (M00087)
